Methionine and cysteine metabolism in Enterococcus faecalis 2924
Subsystem of AGORA2 Enterococcus faecalis 2924, a genome-scale metabolic model of Enterococcus faecalis 2924, version 2.01. It holds 12 reactions and 16 genes.

reaction | equation | compartment | EC | gene rule | PMID
AHCYSNS_r: S-adenosylhomocysteine nucleosidase reversible | S-Adenosyl-L-homocysteine + H2O <-> Adenine + S-Ribosyl-L-homocysteine | cytosol | 3.2.2.9 | Q9O_RS14120 and Q9O_RS14120 | -
RHCCE: S-ribosylhomocysteine cleavage enzyme | S-Ribosyl-L-homocysteine -> 4,5-dihydroxy-2,3-pentanedione + L-homocysteine | cytosol | 4.4.1.21 | Q9O_RS08075 | -
CYSTS: Cystathionine Beta-Synthase | L-homocysteine + L-serine -> L-cystathionine + H2O | cytosol | 4.2.1.22 | 1151197.3.1326_5.peg or 1151197.3.302_8.peg | -
CYSTGL: Cystathionine G-Lyase | L-cystathionine + H2O -> 2-Oxobutanoate + L-cysteine + Ammonium | cytosol | 4.4.1.1 | Q9O_RS04895 | -
CYSDS: Cysteine Desulfhydrase | L-cysteine + H2O -> Hydrogen sulfide + Ammonium + Pyruvate | cytosol | 4.4.1.1 | Q9O_RS04895 or (Q9O_RS16830 or Q9O_RS15115) | -
CYSS: cysteine synthase | O-Acetyl-L-serine + Hydrogen sulfide -> Acetate + L-cysteine + H+ | cytosol | 2.5.1.47 | 1151197.3.1326_5.peg or 1151197.3.302_8.peg | -
CYSS3r: cysteine synthase (Thiosulfate) | O-Acetyl-L-serine + Reduced thioredoxin + thiosulfate(2-) <-> Acetate + L-cysteine + H+ + Sulfite + Oxidized thioredoxin | cytosol | 2.5.1.47 | Q9O_RS09710 | -
METSOXR1r: L-methionine-S-oxide reductase, reversible | L-Methionine Sulfoxide + Reduced thioredoxin <-> H2O + L-methionine + Oxidized thioredoxin | cytosol | 1.8.4.13, 1.8.4.14 | Q9O_RS10420 | -
METAT: Methionine Adenosyltransferase | ATP + H2O + L-methionine -> S-Adenosyl-L-methionine + phosphate + Diphosphate | cytosol | 2.5.1.6 | Q9O_RS06275 | -
CYSTL: cystathionine b-lyase | L-cystathionine + H2O -> L-homocysteine + Ammonium + Pyruvate | cytosol | 4.4.1.8 | 1151197.3.2415_18.peg | -
SERATi: Serine acetyltransferase (EC 2.3.1.30) | Acetyl-CoA + L-serine -> O-Acetyl-L-serine + CoA | cytosol | 2.3.1.30 | 1151197.3.118_1.peg or 1151197.3.954_3.peg | -
r0060: L-Serine Ammonia-Lyase Ec:4.3.1.17 | L-serine -> Ammonium + Pyruvate | cytosol | 4.3.1.17 | (Q9O_RS14245 or Q9O_RS04190) and Q9O_RS14240 | -